Organism: Escherichia coli (strain K12)
Category: Metabolite Pathway / Metabolic
Propagated by homology from SMP0631190

Description
Phospholipids are membrane components in E. coli. The major phospholipids of E. coli are phosphatidylethanolamine, phosphatidylglycerol, and cardiolipin. All phospholipids contain sn-glycerol-3-phosphate esterified with fatty acids at the sn-1 and sn-2 positions. The reaction starts from a glycerone phosphate (dihydroxyacetone phosphate) produced in glycolysis. The glycerone phosphate is transformed into an sn-glycerol 3-phosphate (glycerol 3 phosphate) by NADPH-driven glycerol-3-phosphate dehydrogenase. sn-Glycerol 3-phosphate is transformed to a 1-acyl-sn-glycerol 3-phosphate (lysophosphatidic acid). This can be achieved by an sn-glycerol-3-phosphate acyltransferase that interacts either with a long-chain acyl-CoA or with an acyl-[acp]. The 1-acyl-sn-glycerol 3-phosphate is transformed into a 1,2-diacyl-sn-glycerol 3-phosphate (phosphatidic acid) through a 1-acylglycerol-3-phosphate O-acyltransferase. This compound is then converted into a CPD-diacylglycerol through a CTP phosphatidate cytididyltransferase. CPD-diacylglycerol can be transformed either into an L-1-phosphatidylserine or an L-1-phosphatidylglycerol-phosphate through a phosphatidylserine synthase or a phosphatidylglycerophosphate synthase, respectively. The L-1-phosphatidylserine transforms into L-1-phosphatidylethanolamine through a phosphatidylserine decarboxylase. On the other hand, L-1-phosphatidylglycerol-phosphate gets transformed into an L-1-phosphatidyl-glycerol through a phosphatidylglycerophosphatase. These 2 products combine to produce a cardiolipin and an ethanolamine. The L-1 phosphatidyl-glycerol can also interact with cardiolipin synthase resulting in a glycerol and a cardiolipin.

References
PMID 8905232, PMID 9278503, PMID 16738553, PMID 3003065, PMID 8195097, PMID 9097040, PMID 2846510

Pathway: Cardiolipin Biosynthesis CL(14:1(7Z)/14:1(7Z)/14:1(7Z)/14:1(7Z)) (SMP0668865)